Glycerophospholipid metabolism in Lactobacillus acidophilus DSM 20079 = JCM 1132 = NBRC 13951 = CIP 76.13
Subsystem of Lactobacillus acidophilus DSM 20079 = JCM 1132 = NBRC 13951 (Tjmoutinho/Lactobacillus), a genome-scale metabolic model of Lactobacillus acidophilus DSM 20079 = JCM 1132 = NBRC 13951 = CIP 76.13. It holds 9 reactions and 10 genes.
The model file names no subsystems; reactions are grouped by the subsystem or pathway that their identifiers have in BiGG, VMH, KEGG or MetaCyc, so a group may be only a fragment of its pathway.

1. sn-Glycero-3-phosphocholine glycerophosphohydrolase (rxn00758_c), EC 3.1.4.2, 3.1.4.46
   H2O + Glycerophosphocholine => H+ + Glycerol-3-phosphate + Choline  (cytosol)
   Genes: 1423717_._3_._peg_._1426 or 1423717_._3_._peg_._595 or 1423717_._3_._peg_._596 or 1423717_._3_._peg_._670

2. sn-Glycerol-3-phosphate:NADP+ 2-oxidoreductase (rxn00612_c), EC 1.1.1.94
   NADP + Glycerol-3-phosphate <=> NADPH + H+ + Glycerone-phosphate  (cytosol)
   Genes: 1423717_._3_._peg_._58 or 1423717_._3_._peg_._58

3. sn-Glycerol-3-phosphate:NAD+ 2-oxidoreductase (rxn00611_c), EC 1.1.1.8, 1.1.1.94
   NAD + Glycerol-3-phosphate <=> NADH + H+ + Glycerone-phosphate  (cytosol)
   Genes: 1423717_._3_._peg_._58 or 1423717_._3_._peg_._58

4. Acyl-CoA:glycerone-phosphate O-acyltransferase (rxn05919_c), EC 2.3.1.42
   Glycerone-phosphate + Acyl-CoA <=> CoA + Acylglycerone phosphate  (cytosol)
   Genes: 1423717_._3_._peg_._947

5. sn-Glycero-3-phosphoethanolamine glycerophosphohydrolase (rxn01073_c), EC 3.1.4.2, 3.1.4.46
   H2O + Glycerophosphoethanolamine <=> H+ + Glycerol-3-phosphate + Aminoethanol  (cytosol)
   Genes: 1423717_._3_._peg_._1426 or 1423717_._3_._peg_._595 or 1423717_._3_._peg_._596 or 1423717_._3_._peg_._670

6. CTP:sn-glycerol-3-phosphate cytidylyltransferase (rxn00621_c), EC 2.7.7.39
   CTP + Glycerol-3-phosphate <=> PPi + CDPglycerol  (cytosol)
   Genes: 1423717_._3_._peg_._1442

7. ethanolamine ammonia-lyase (acetaldehyde-forming) (rxn00539_c), EC 4.3.1.7
   Aminoethanol <=> NH3 + Acetaldehyde  (cytosol)
   Genes: 1423717_._3_._peg_._1915

8. ATP:choline phosphotransferase (rxn00751_c), EC 2.7.1.32
   ATP + Choline <=> ADP + H+ + Phosphocholine  (cytosol)
   Genes: 1423717_._3_._peg_._883

9. CTP:ethanolamine-phosphate cytidylyltransferase (rxn01479_c), EC 2.7.7.14
   CTP + Phosphoethanolamine <=> PPi + CDPethanolamine  (cytosol)
   Genes: 1423717_._3_._peg_._1812